One subsystem of 568813.3 (emmamglass/PATHGENN), a genome-scale metabolic model of Streptococcus suis SC84: 3 reactions and 2 genes.
The model file names no subsystems; reactions are grouped by the subsystem or pathway that their identifiers have in BiGG, VMH, KEGG or MetaCyc, so a group may be only a fragment of its pathway.
The model names genes by KEGG entries, such as liv:LIV_1702. These are probably homologs, not this organism's own genes.

1. scyllo-inositol:NADP+ oxidoreductase, EC 1.1.1.-, 1.1.1.371
   scyllo-Inositol + NADP <-> 2-Inosose + NADPH + H+  (cytosol)
   Genes: liv:LIV_1702

2. 1D-myo-Inositol 1-phosphate phosphohydrolase, EC 3.1.3.25
   Inositol 1-phosphate + H2O -> Phosphate + L-Inositol  (cytosol)
   Genes: ssb:SSUBM407_0829

3. 1D-myo-Inositol 4-phosphate phosphohydrolase, EC 3.1.3.25
   Inositol 4-phosphate + H2O -> Phosphate + L-Inositol  (cytosol)
   Genes: ssb:SSUBM407_0829

Subsystem: Inositol phosphate metabolism